Microbial metabolism in diverse environments - Candidatus Haliotispira prima
KEGG pathway hpri01120
Organism: Candidatus Haliotispira prima (Prokaryotes > Bacteria > Spirochaetota > Haliotispira)
Derived from the reference map by orthology, which does not show that the pathway is active here.
Only part of this genome's gene assignments is listed here.
Class: Pathway map

## Reductive pentose phosphate cycle (Calvin cycle) (module M00165, partly present)
1) CO2 + D-Ribulose 1,5-bisphosphate <=> 3-Phospho-D-glycerate. Reaction R00024.
2) 3-Phospho-D-glycerate <=> 3-Phospho-D-glyceroyl phosphate. Reaction R01512.
3) 3-Phospho-D-glyceroyl phosphate <=> D-Glyceraldehyde 3-phosphate. D-Glyceraldehyde 3-phosphate + Orthophosphate + NAD+ <=> 3-Phospho-D-glyceroyl phosphate + NADH + H+ (R01061, EC 1.2.1.12). Catalysed by glyceraldehyde 3-phosphate dehydrogenase (phosphorylating): gap (P0082_00210).
4) D-Glyceraldehyde 3-phosphate <=> Glycerone phosphate (R01015, EC 5.3.1.1). Catalysed by triosephosphate isomerase (TIM): tpiA (P0082_08010).
5) D-Glyceraldehyde 3-phosphate + Glycerone phosphate <=> D-Fructose 1,6-bisphosphate. D-Fructose 1,6-bisphosphate <=> Glycerone phosphate + D-Glyceraldehyde 3-phosphate (R01068, EC 4.1.2.13). Catalysed by fructose-bisphosphate aldolase, class II: fbaA (P0082_05990).
6) D-Fructose 1,6-bisphosphate <=> D-Fructose 6-phosphate. D-Fructose 1,6-bisphosphate + H2O <=> D-Fructose 6-phosphate + Orthophosphate (R00762, EC 3.1.3.11). Catalysed by fructose-1,6-bisphosphatase I / sedoheptulose-1,7-bisphosphatase: P0082_03155.
7) D-Fructose 6-phosphate + D-Glyceraldehyde 3-phosphate <=> D-Erythrose 4-phosphate + D-Xylulose 5-phosphate. Reaction R01067.
8) D-Erythrose 4-phosphate + Glycerone phosphate <=> Sedoheptulose 1,7-bisphosphate. Sedoheptulose 1,7-bisphosphate <=> Glycerone phosphate + D-Erythrose 4-phosphate (R01829, EC 4.1.2.13). Catalysed by fructose-bisphosphate aldolase, class II: fbaA.
9) From the product of step 7: D-Erythrose 4-phosphate + D-Fructose 6-phosphate <=> Sedoheptulose 7-phosphate + D-Glyceraldehyde 3-phosphate. Sedoheptulose 7-phosphate + D-Glyceraldehyde 3-phosphate <=> D-Erythrose 4-phosphate + D-Fructose 6-phosphate (R08575, EC 2.2.1.2). Catalysed by transaldolase: tal (P0082_09570).
10) From the product of step 8: Sedoheptulose 1,7-bisphosphate <=> Sedoheptulose 7-phosphate. Sedoheptulose 1,7-bisphosphate + H2O <=> Sedoheptulose 7-phosphate + Orthophosphate (R01845, EC 3.1.3.11, 3.1.3.37). Catalysed by fructose-1,6-bisphosphatase I / sedoheptulose-1,7-bisphosphatase: P0082_03155.
11) Sedoheptulose 7-phosphate + D-Glyceraldehyde 3-phosphate <=> D-Ribose 5-phosphate + D-Xylulose 5-phosphate. Reaction R01641.
12) D-Ribose 5-phosphate <=> D-Ribulose 5-phosphate. Reaction R01056.
13) From the product of step 11: D-Xylulose 5-phosphate <=> D-Ribulose 5-phosphate. D-Ribulose 5-phosphate <=> D-Xylulose 5-phosphate (R01529, EC 5.1.3.1). Catalysed by ribulose-phosphate 3-epimerase: rpe (P0082_06890).
14) D-Ribulose 5-phosphate <=> D-Ribulose 1,5-bisphosphate. Reaction R01523.

## Pentose phosphate pathway (Pentose phosphate cycle) (module M00004, partly present)
1) beta-D-Glucose 6-phosphate <=> D-Glucono-1,5-lactone 6-phosphate. Reaction R02736 or R10907.
2) D-Glucono-1,5-lactone 6-phosphate <=> 6-Phospho-D-gluconate. Reaction R02035.
3) 6-Phospho-D-gluconate <=> D-Ribulose 5-phosphate. 6-Phospho-D-gluconate + NADP+ <=> D-Ribulose 5-phosphate + CO2 + NADPH + H+ (R01528, EC 1.1.1.44). Catalysed by 6-phosphogluconate dehydrogenase: gnd (P0082_03840). Alternatively: 6-Phospho-D-gluconate + NAD+ <=> D-Ribulose 5-phosphate + CO2 + NADH + H+ (R10221, EC 1.1.1.343). Catalysed by 6-phosphogluconate dehydrogenase: gnd.
4) D-Ribulose 5-phosphate <=> D-Xylulose 5-phosphate. Reaction R01529 (rpe), as in step 13 of module M00165.
5) From the product of step 3: D-Ribulose 5-phosphate <=> D-Ribose 5-phosphate. Reaction R01056.
6) D-Ribose 5-phosphate + D-Xylulose 5-phosphate <=> Sedoheptulose 7-phosphate + D-Glyceraldehyde 3-phosphate. Reaction R01641.
7) Sedoheptulose 7-phosphate + D-Glyceraldehyde 3-phosphate <=> D-Erythrose 4-phosphate + D-Fructose 6-phosphate. Reaction R08575 (tal), as in step 9 of module M00165.
8) D-Erythrose 4-phosphate + D-Xylulose 5-phosphate <=> D-Fructose 6-phosphate + D-Glyceraldehyde 3-phosphate. Reaction R01067.
9) D-Fructose 6-phosphate <=> alpha-D-Glucose 6-phosphate. alpha-D-Glucose 6-phosphate <=> D-Fructose 6-phosphate (R13199, EC 5.3.1.9). Catalysed by glucose-6-phosphate isomerase: pgi (P0082_02025).
10) alpha-D-Glucose 6-phosphate <=> beta-D-Glucose 6-phosphate (R02739, EC 5.3.1.9). Catalysed by glucose-6-phosphate isomerase: pgi.

## Further reactions
Acetyl-CoA <=> Malonyl-CoA. ATP + Acetyl-CoA + HCO3- <=> ADP + Orthophosphate + Malonyl-CoA (R00742, EC 6.4.1.2). Catalysed by acetyl-CoA carboxylase carboxyl transferase subunit alpha: P0082_02015; acetyl-CoA carboxylase carboxyl transferase subunit beta: accD (P0082_00245); acetyl-CoA carboxylase biotin carboxyl carrier protein: accB (P0082_00235).
Succinate <=> Fumarate. Quinone + Succinate <=> Hydroquinone + Fumarate (R02164, EC 1.3.5.1). Catalysed by succinate dehydrogenase flavoprotein subunit: sdhA (P0082_07530); succinate dehydrogenase iron-sulfur subunit: sdhB (P0082_07525).
Acetyl-CoA <=> Pyruvate. 2 Reduced ferredoxin + Acetyl-CoA + CO2 + 2 H+ <=> 2 Oxidized ferredoxin + Pyruvate + CoA (R01196, EC 1.2.7.1, 1.2.7.11). Catalysed by 2-oxoglutarate/2-oxoacid ferredoxin oxidoreductase subunit alpha: vorB (P0082_08660); pyruvate-ferredoxin/flavodoxin oxidoreductase: nifJ (P0082_02685).
Acetyl-CoA <=> Pyruvate. Pyruvate + CoA + Oxidized flavodoxin <=> Acetyl-CoA + CO2 + Reduced flavodoxin (R10866, EC 1.2.8.1). Catalysed by pyruvate-ferredoxin/flavodoxin oxidoreductase: nifJ.
Succinyl-CoA <=> 2-Oxoglutarate. 2 Reduced ferredoxin + Succinyl-CoA + CO2 + 2 H+ <=> 2 Oxidized ferredoxin + 2-Oxoglutarate + CoA (R01197, EC 1.2.7.11, 1.2.7.3). Catalysed by 2-oxoglutarate/2-oxoacid ferredoxin oxidoreductase subunit alpha: vorB.
Oxaloacetate + Acetyl-CoA <=> Citrate. Citrate + CoA <=> Acetyl-CoA + H2O + Oxaloacetate (R00351, EC 2.3.3.3). Catalysed by citrate (Re)-synthase: P0082_11065.
Glycine <=> L-Serine. 5,10-Methylenetetrahydrofolate + Glycine + H2O <=> Tetrahydrofolate + L-Serine (R00945, EC 2.1.2.1). Catalysed by glycine hydroxymethyltransferase: P0082_01155.
2-Phospho-D-glycerate <=> Phosphoenolpyruvate. 2-Phospho-D-glycerate <=> Phosphoenolpyruvate + H2O (R00658, EC 4.2.1.11). Catalysed by enolase 1/2/3: eno (P0082_07280).
Acetyl phosphate <=> Acetyl-CoA. Acetyl-CoA + Orthophosphate <=> CoA + Acetyl phosphate (R00230, EC 2.3.1.8). Catalysed by phosphate acetyltransferase: pta (P0082_02090).
Acetate <=> Acetyl-CoA. ATP + Acetate + CoA <=> AMP + Diphosphate + Acetyl-CoA (R00235, EC 6.2.1.1). Catalysed by acetyl-CoA synthetase: acs (P0082_04940).
2-Dehydro-3-deoxy-6-phospho-D-gluconate <=> Pyruvate + D-Glyceraldehyde 3-phosphate. 2-Dehydro-3-deoxy-6-phospho-D-gluconate <=> D-Glyceraldehyde 3-phosphate + Pyruvate (R05605, EC 4.1.2.14). Catalysed by 2-dehydro-3-deoxyphosphogluconate aldolase / (4S)-4-hydroxy-2-oxoglutarate aldolase: eda (P0082_11800).
Sulfate <=> Adenylyl sulfate. ATP + Sulfate <=> Diphosphate + Adenylyl sulfate (R00529, EC 2.7.7.4). Catalysed by sulfate adenylyltransferase subunit 2: cysD (P0082_06135).
3'-Phosphoadenylyl sulfate <=> Sulfite. Thioredoxin + 3'-Phosphoadenylyl sulfate <=> Thioredoxin disulfide + Sulfite + Adenosine 3',5'-bisphosphate (R02021, EC 1.8.4.8). Catalysed by phosphoadenosine phosphosulfate reductase: P0082_06360.
Glycolaldehyde <=> Glycolate. Glycolaldehyde + NAD+ + H2O <=> Glycolate + NADH + H+ (R01333, EC 1.2.1.21). Catalysed by lactaldehyde dehydrogenase / glycolaldehyde dehydrogenase: P0082_11520.
Pyruvate <=> Phosphoenolpyruvate. ATP + Pyruvate <=> ADP + Phosphoenolpyruvate (R00200, EC 2.7.1.40). Catalysed by pyruvate kinase: pyk (P0082_03415), pyk (P0082_05735).
Pyruvate <=> Acetyl-CoA. Pyruvate + CoA + NAD+ <=> Acetyl-CoA + CO2 + NADH + H+ (R00209, EC 1.2.1.104). Catalysed by pyruvate dehydrogenase E1 component: aceE (P0082_03755); dihydrolipoyl dehydrogenase: lpdA (P0082_03765).
2-Oxoglutarate <=> Succinyl-CoA. 2-Oxoglutarate + CoA + NAD+ <=> Succinyl-CoA + CO2 + NADH + H+ (R08549, EC 1.2.1.105). Catalysed by dihydrolipoyl dehydrogenase: lpdA.
L-Glutamate <=> L-Glutamyl-tRNA(Glu). tRNA(Glu) + L-Glutamate + ATP <=> L-Glutamyl-tRNA(Glu) + Diphosphate + AMP (R05578, EC 6.1.1.17). Catalysed by glutamyl-tRNA synthetase: gltX (P0082_01525).
5-Aminolevulinate <=> Porphobilinogen. 2 5-Aminolevulinate <=> Porphobilinogen + 2 H2O (R00036, EC 4.2.1.24). Catalysed by porphobilinogen synthase: hemB (P0082_03435).
Hydroxymethylbilane <=> Uroporphyrinogen III. Hydroxymethylbilane <=> Uroporphyrinogen III + H2O (R03165, EC 4.2.1.75). Catalysed by uroporphyrinogen III methyltransferase / synthase: cobA (P0082_03430).
Uroporphyrinogen III <=> Precorrin 2. 2 S-Adenosyl-L-methionine + Uroporphyrinogen III <=> 2 S-Adenosyl-L-homocysteine + Precorrin 2 (R03194, EC 2.1.1.107). Catalysed by uroporphyrinogen III methyltransferase / synthase: cobA.
D-Ribose 5-phosphate <=> 5-Phospho-alpha-D-ribose 1-diphosphate. ATP + D-Ribose 5-phosphate <=> AMP + 5-Phospho-alpha-D-ribose 1-diphosphate (R01049, EC 2.7.6.1). Catalysed by ribose-phosphate pyrophosphokinase: prs (P0082_08350).
Hydrogen sulfide + O-Acetyl-L-serine <=> Acetate + L-Cysteine. O-Acetyl-L-serine + Hydrogen sulfide <=> L-Cysteine + Acetate (R00897, EC 2.5.1.47). Catalysed by cysteine synthase: cysK (P0082_06150).
L-Serine <=> 5,10-Methylenetetrahydromethanopterin. L-Serine + 5,6,7,8-Tetrahydromethanopterin <=> 5,10-Methylenetetrahydromethanopterin + Glycine + H2O (R09099, EC 2.1.2.1). Catalysed by glycine hydroxymethyltransferase: P0082_01155.
2-Phospho-D-glycerate <=> 3-Phospho-D-glycerate (R01518, EC 5.4.2.12). Catalysed by 2,3-bisphosphoglycerate-independent phosphoglycerate mutase: gpmI (P0082_06615).
alpha-D-Glucose 6-phosphate <=> beta-D-Fructose 6-phosphate (R02740, EC 5.3.1.9). Catalysed by glucose-6-phosphate isomerase: pgi.
2-Dehydro-3-deoxy-D-gluconate <=> (4S)-4,6-Dihydroxy-2,5-dioxohexanoate. 2-Dehydro-3-deoxy-D-gluconate + NAD+ <=> (4S)-4,6-Dihydroxy-2,5-dioxohexanoate + NADH + H+ (R01542, EC 1.1.1.127). Catalysed by 2-dehydro-3-deoxy-D-gluconate 5-dehydrogenase: kduD (P0082_11565).
L-Aspartate 4-semialdehyde <=> (2S,4S)-4-Hydroxy-2,3,4,5-tetrahydrodipicolinate. L-Aspartate 4-semialdehyde + Pyruvate <=> (2S,4S)-4-Hydroxy-2,3,4,5-tetrahydrodipicolinate + H2O (R10147, EC 4.3.3.7). Catalysed by 4-hydroxy-tetrahydrodipicolinate synthase: dapA (P0082_08765).
Acrylic acid <=> Acrylamide. Acrylic acid + Ammonia <=> Acrylamide + H2O (R05551, EC 3.5.1.4). Catalysed by amidase: P0082_09855.
O-Phospho-L-serine <=> L-Serine. O-Phospho-L-serine + H2O <=> L-Serine + Orthophosphate (R00582, EC 3.1.3.3). Catalysed by phosphoserine / homoserine phosphotransferase: thrH (P0082_05400).
D-Fructose 1-phosphate <=> Glycerone phosphate. D-Fructose 1-phosphate <=> Glycerone phosphate + D-Glyceraldehyde (R02568, EC 4.1.2.13). Catalysed by fructose-bisphosphate aldolase, class II: fbaA.
beta-D-Glucose <=> beta-D-Glucose 6-phosphate. ATP + beta-D-Glucose <=> ADP + beta-D-Glucose 6-phosphate (R01600, EC 2.7.1.1). Catalysed by hexokinase: P0082_04775.
alpha-D-Glucose <=> alpha-D-Glucose 6-phosphate. ATP + alpha-D-Glucose <=> ADP + alpha-D-Glucose 6-phosphate (R01786, EC 2.7.1.1). Catalysed by hexokinase: P0082_04775.
L-Homoserine <=> O-Phospho-L-homoserine. ATP + L-Homoserine <=> ADP + O-Phospho-L-homoserine (R01771, EC 2.7.1.39). Catalysed by phosphoserine / homoserine phosphotransferase: thrH.
O-Phospho-L-homoserine <=> L-Threonine. O-Phospho-L-homoserine + H2O <=> L-Threonine + Orthophosphate (R01466, EC 4.2.3.1). Catalysed by threonine synthase: thrC (P0082_10410).
L-Homoserine <=> O-Succinyl-L-homoserine. Succinyl-CoA + L-Homoserine <=> CoA + O-Succinyl-L-homoserine (R01777, EC 2.3.1.46). Catalysed by homoserine O-succinyltransferase/O-acetyltransferase: metA (P0082_05925).
(S)-Lactaldehyde <=> (S)-Lactate. (S)-Lactaldehyde + NAD+ + H2O <=> (S)-Lactate + NADH + H+ (R01446, EC 1.2.1.22). Catalysed by lactaldehyde dehydrogenase / glycolaldehyde dehydrogenase: P0082_11520.
LL-2,6-Diaminoheptanedioate <=> meso-2,6-Diaminoheptanedioate (R02735, EC 5.1.1.7). Catalysed by diaminopimelate epimerase: dapF (P0082_01290).
meso-2,6-Diaminoheptanedioate <=> L-Lysine. meso-2,6-Diaminoheptanedioate <=> L-Lysine + CO2 (R00451, EC 4.1.1.20). Catalysed by diaminopimelate decarboxylase: lysA (P0082_01930).
O-Phospho-L-serine <=> 3-Phosphonooxypyruvate. O-Phospho-L-serine + 2-Oxoglutarate <=> 3-Phosphonooxypyruvate + L-Glutamate (R04173, EC 2.6.1.52). Catalysed by phosphoserine aminotransferase: serC (P0082_10970).
2-Phenylacetamide <=> Phenylacetic acid. 2-Phenylacetamide + H2O <=> Phenylacetic acid + Ammonia (R02540, EC 3.5.1.4). Catalysed by amidase: P0082_09855.
Benzamide <=> Benzoate. Benzamide + H2O <=> Benzoate + Ammonia (R05590, EC 3.5.1.4). Catalysed by amidase: P0082_09855.

## Modules complete in this genome
Pentose phosphate pathway, non-oxidative phase, fructose-6P => ribose-5P (M00007)
Phosphate acetyltransferase-acetate kinase pathway, acetyl-CoA => acetate (M00579)
